P3_A10 (Mvgnu/glyclact): Purine and Pyrimidine Biosynthesis
Organism: an organism or community that the file does not name
22 reactions and 21 genes.
The model file names no subsystems; reactions are grouped by the subsystem or pathway that their identifiers have in BiGG, VMH, KEGG or MetaCyc, so a group may be only a fragment of its pathway.

1. Adenylosuccinate synthase, EC 6.3.4.4
   L-Aspartate + GTP + IMP => N6-(1,2-Dicarboxyethyl)-AMP + GDP + 2 H+ + Phosphate  (cytosol)
   Genes: HBJIPAMK_04666

2. Adenylsuccinate lyase, EC 4.3.2.2
   N6-(1,2-Dicarboxyethyl)-AMP <=> AMP + Fumarate  (cytosol)
   Genes: HBJIPAMK_05988

3. Adenylosuccinate lyase, EC 4.3.2.2
   (S)-2-[5-Amino-1-(5-phospho-D-ribosyl)imidazole-4-carboxamido]succinate <=> 5-Amino-1-(5-Phospho-D-ribosyl)imidazole-4-carboxamide + Fumarate  (cytosol)
   Genes: HBJIPAMK_05988

4. Phosphoribosylaminoimidazolecarboxamide formyltransferase, EC 2.1.2.3
   10-Formyltetrahydrofolate + 5-Amino-1-(5-Phospho-D-ribosyl)imidazole-4-carboxamide <=> 5-Formamido-1-(5-phospho-D-ribosyl)imidazole-4-carboxamide + 5,6,7,8-Tetrahydrofolate  (cytosol)
   Genes: HBJIPAMK_04866

5. IMP cyclohydrolase, EC 2.1.2.3, 3.5.4.10
   H2O + IMP <=> 5-Formamido-1-(5-phospho-D-ribosyl)imidazole-4-carboxamide  (cytosol)
   Genes: HBJIPAMK_04866

6. Phosphoribosylglycinamide formyltransferase, EC 2.1.2.2
   10-Formyltetrahydrofolate + N1-(5-Phospho-D-ribosyl)glycinamide <=> N2-Formyl-N1-(5-phospho-D-ribosyl)glycinamide + H+ + 5,6,7,8-Tetrahydrofolate  (cytosol)
   Genes: HBJIPAMK_04867

7. Fumarate dependent DHORD, EC 1.3.98.1
   (S)-Dihydroorotate + Fumarate => Orotate + Succinate  (cytosol)
   Genes: HBJIPAMK_03411

8. Orotate phosphoribosyltransferase, EC 2.4.2.10
   Orotidine 5'-phosphate + Diphosphate <=> Orotate + 5-Phospho-alpha-D-ribose 1-diphosphate  (cytosol)
   Genes: HBJIPAMK_01742

9. Glutamine phosphoribosyldiphosphate amidotransferase, EC 2.4.2.14
   L-Glutamine + H2O + 5-Phospho-alpha-D-ribose 1-diphosphate => L-Glutamate + Diphosphate + 5-Phospho-beta-D-ribosylamine  (cytosol)
   Genes: HBJIPAMK_04869

10. Phosphoribosylglycinamide synthase, EC 6.3.4.13
   ATP + Glycine + 5-Phospho-beta-D-ribosylamine <=> ADP + N1-(5-Phospho-D-ribosyl)glycinamide + H+ + Phosphate  (cytosol)
   Genes: HBJIPAMK_04865

11. GAR transformylase-T, EC 2.1.2.-
   ATP + Formate + N1-(5-Phospho-D-ribosyl)glycinamide => ADP + N2-Formyl-N1-(5-phospho-D-ribosyl)glycinamide + H+ + Phosphate  (cytosol)
   Genes: HBJIPAMK_01101

12. Aspartate carbamoyltransferase, EC 2.1.3.2
   L-Aspartate + Carbamoyl phosphate => N-Carbamoyl-L-aspartate + H+ + Phosphate  (cytosol)
   Genes: HBJIPAMK_01747

13. Dihydroorotase, EC 3.5.2.3
   (S)-Dihydroorotate + H2O <=> N-Carbamoyl-L-aspartate + H+  (cytosol)
   Genes: HBJIPAMK_00272 or HBJIPAMK_01746

14. CTP synthase (glutamine), EC 6.3.4.2
   ATP + L-Glutamine + H2O + UTP => ADP + CTP + L-Glutamate + 2 H+ + Phosphate  (cytosol)
   Genes: HBJIPAMK_03592

15. Dihydoorotic acid dehydrogenase (quinone8)
   (S)-Dihydroorotate + Ubiquinone-8 => Orotate + Ubiquinol-8  (cytosol)
   Genes: HBJIPAMK_03411

16. Dihydoorotic acid dehydrogenase  irreversible, EC 1.3.99.11
   (S)-Dihydroorotate + O2 => Hydrogen peroxide + Orotate  (cytosol)
   Genes: HBJIPAMK_02447 or HBJIPAMK_03411

17. IMP dehydrogenase, EC 1.1.1.205
   H2O + IMP + NAD+ => H+ + NADH + Xanthosine 5'-phosphate  (cytosol)
   Genes: HBJIPAMK_03508

18. GMP synthase, EC 6.3.5.2
   ATP + L-Glutamine + H2O + Xanthosine 5'-phosphate => AMP + L-Glutamate + GMP + 2 H+ + Diphosphate  (cytosol)
   Genes: HBJIPAMK_00806 or HBJIPAMK_03319

19. Guanylate kinase  GMPdATP, EC 2.7.4.8
   DATP + GMP <=> DADP + GDP  (cytosol)
   Genes: HBJIPAMK_02947

20. Orotidine-5'-phosphate decarboxylase, EC 4.1.1.23
   H+ + Orotidine 5'-phosphate => CO2 + UMP  (cytosol)
   Genes: HBJIPAMK_01743

21. Phosphoribosylaminoimidazole synthase, EC 6.3.3.1
   ATP + 2-(Formamido)-N1-(5-phospho-D-ribosyl)acetamidine => ADP + 5-amino-1-(5-phospho-D-ribosyl)imidazole + H+ + Phosphate  (cytosol)
   Genes: HBJIPAMK_04868

22. Phosphoribosylaminoimidazolesuccinocarboxamide synthase, EC 6.3.2.6
   5-amino-1-(5-phospho-D-ribosyl)imidazole-4-carboxylate + L-Aspartate + ATP => (S)-2-[5-Amino-1-(5-phospho-D-ribosyl)imidazole-4-carboxamido]succinate + ADP + H+ + Phosphate  (cytosol)
   Genes: HBJIPAMK_05987

Genes: HBJIPAMK_05988, HBJIPAMK_04666, HBJIPAMK_04866, HBJIPAMK_01747, HBJIPAMK_03592, HBJIPAMK_03411, HBJIPAMK_02447, HBJIPAMK_00272, HBJIPAMK_01746, HBJIPAMK_04867, HBJIPAMK_01101, HBJIPAMK_02947, HBJIPAMK_04869, HBJIPAMK_00806, HBJIPAMK_03319, HBJIPAMK_03508, HBJIPAMK_01743, HBJIPAMK_01742, HBJIPAMK_04865, HBJIPAMK_04868, HBJIPAMK_05987